AGORA2 Salmonella enterica enterica sv Typhimurium LT2, a genome-scale metabolic model of Salmonella enterica enterica sv Typhimurium LT2: subsystems with one or two reactions

- formaldehyde + D-ribulose 5-phosphate(2-) <=> D-arabino-6-Phospho-hex-3-ulose in the cytosol. D-arabino-3-Hexulose 6-phosphate formaldehyde-lyase (EC 4.1.2.43), encoded by 99287.1.peg.2661.
- D-arabino-6-Phospho-hex-3-ulose <=> D-Fructose 6-phosphate in the cytosol. 6-phospho-3-hexuloisomerase (EC 5.3.1.27), encoded by 99287.1.peg.2662.
Subsystem: Methane metabolism

- (2-Aminoethyl)phosphonate + Pyruvate => L-alanine + Phosphonoacetaldehyde in the cytosol. 2 aminoethylphosphonate pyruvate transaminase (EC 2.6.1.37), encoded by 99287.1.peg.416.
Subsystem: Phosphonate and phosphinate metabolism

- Water + Isochorismate => 2,3-Dihydro-2,3-dihydroxybenzoate + Pyruvate in the cytosol. isochorismatase (EC 3.3.2.1), encoded by 99287.1.peg.577.
- 2,3-Dihydro-2,3-dihydroxybenzoate + Nicotinamide adenine dinucleotide <=> 2,3-Dihydroxybenzoate + proton + Nicotinamide adenine dinucleotide - reduced in the cytosol. 2,3-dihydro-2,3-dihydroxybenzoate dehydrogenase (EC 1.3.1.28), encoded by 99287.1.peg.578.
Subsystem: Biosynthesis of siderophore group nonribosomal peptides

- Dimethylallyl diphosphate + Isopentenyl diphosphate => Geranyl diphosphate + Diphosphate in the cytosol. Dimethylallyltranstransferase (EC 2.5.1.1), no gene assigned.
- Geranyl diphosphate + Isopentenyl diphosphate => Farnesyl diphosphate + Diphosphate in the cytosol. Geranyltranstransferase (EC 2.5.1.10), no gene assigned.
Subsystem: Cholesterol metabolism

- dTTP + D-Glucose 1-phosphate + proton => dTDP-glucose(2-) + Diphosphate in the cytosol. Glucose-1-Phosphate Thymidylyltransferase (EC 2.7.7.24), encoded by 99287.1.peg.2020.
- dTDP-glucose(2-) => dTDP-4-dehydro-6-deoxy-alpha-D-glucose(2-) + Water in the cytosol. DTDPglucose 4, 6-Dehydratase (EC 4.2.1.46), encoded by 99287.1.peg.2022 or 99287.1.peg.3786.
Subsystem: Nucleotide sugar metabolism

- L-Glutamyl-tRNA(Glu) + proton + Nicotinamide adenine dinucleotide phosphate - reduced => L-Glutamate 1-semialdehyde + Nicotinamide adenine dinucleotide phosphate + tRNA (Glu) in the cytosol. glutamyl-tRNA reductase (EC 1.2.1.70), encoded by 99287.1.peg.1718.
- ATP + L-glutamate + tRNA (Glu) => AMP + L-Glutamyl-tRNA(Glu) + Diphosphate in the cytosol. Glutamyl-tRNA synthetase (EC 6.1.1.17), encoded by 99287.1.peg.2335.
Subsystem: tRNA Charging

- Carbon dioxide + Water <=> proton + Bicarbonate in the cytosol. Carboxylic Acid Dissociation (EC 4.2.1.1), encoded by 99287.1.peg.169 or 99287.1.peg.4467.
Subsystem: Miscellaneous

- Isopentenyl diphosphate <=> Dimethylallyl diphosphate in the cytosol. Isopentenyl-Diphosphate D-Isomerase (EC 5.3.3.2), encoded by 99287.1.peg.2932.
Subsystem: Squalene and cholesterol synthesis

- Water + Phosphonoacetaldehyde => Acetaldehyde + hydrogenphosphate in the cytosol. phosphonoacetaldehyde hydrolase (EC 3.11.1.1), encoded by 99287.1.peg.417.
Subsystem: Aminophosphonate metabolism

- Water + Diphosphate => proton + 2 hydrogenphosphate in the cytosol. Inorganic Diphosphatase (EC 3.6.1.1), encoded by 99287.1.peg.4248.
Subsystem: Oxidative phosphorylation

- ATP + Lipoate <=> lipoyl-AMP(1-) + Diphosphate in the cytosol. RE1944 (EC 2.3.1.65), encoded by 99287.1.peg.4401.
Subsystem: Lipoate metabolism

- ATP + Water + Selenide => AMP + hydrogenphosphate + Selenophosphate in the cytosol. Selenophosphate Synthase (EC 2.7.9.3), encoded by 99287.1.peg.1255.
Subsystem: Selenoamino acid metabolism

- Naphthyl-2-methyl-succinic acid + Succinyl-CoA <=> Naphthyl-2-methyl-succinyl-CoA + Succinate in the cytosol. Acetyl-CoA:acetoacetyl-CoA transferase, alpha subunit (EC 2.8.3.8) (EC 2.8.3.-), encoded by 99287.1.peg.1314.
Subsystem: Naphthalene degradation